Microbial metabolism in diverse environments - Blautia parvula (part 2 of 2)
KEGG pathway blar01120
Organism: Blautia parvula (Prokaryotes > Bacteria > Clostridia > Blautia)
The steps and any description are KEGG's general ones. This genome's genes are matched to them by orthology.

Further reactions
- Phosphonoacetaldehyde <=> Acetaldehyde. Phosphonoacetaldehyde + H2O <=> Acetaldehyde + Orthophosphate (R00747, EC 3.11.1.1). Catalysed by phosphonoacetaldehyde hydrolase: LC508_20545.
- Pyruvate <=> Acetyl-CoA. Acetyl-CoA + Formate <=> CoA + Pyruvate (R00212, EC 2.3.1.54). Catalysed by formate C-acetyltransferase: pflB (LC508_06550), pflB (LC508_06595).
- L-Glutamate <=> L-Glutamine. 2 L-Glutamate + 2 Oxidized ferredoxin <=> L-Glutamine + 2-Oxoglutarate + 2 Reduced ferredoxin + 2 H+ (R00021, EC 1.4.7.1). Catalysed by glutamate synthase (ferredoxin): gltB (LC508_20230).
- L-Glutamate <=> L-Glutamine. 2 L-Glutamate + NADP+ <=> L-Glutamine + 2-Oxoglutarate + NADPH + H+ (R00114, EC 1.4.1.13). Catalysed by glutamate synthase (NADPH) small chain: gltA, LC508_20235.
- L-Glutamate <=> 2-Oxoglutarate. L-Glutamate + NAD+ + H2O <=> 2-Oxoglutarate + Ammonia + NADH + H+ (R00243, EC 1.4.1.3). Catalysed by glutamate dehydrogenase (NAD(P)+): LC508_10600.
- L-Glutamate <=> L-Glutamyl-tRNA(Glu). tRNA(Glu) + L-Glutamate + ATP <=> L-Glutamyl-tRNA(Glu) + Diphosphate + AMP (R05578, EC 6.1.1.17). Catalysed by glutamyl-tRNA synthetase: gltX (LC508_00695).
- L-Glutamyl-tRNA(Glu) <=> (S)-4-Amino-5-oxopentanoate. L-Glutamyl-tRNA(Glu) + NADPH + H+ <=> (S)-4-Amino-5-oxopentanoate + tRNA(Glu) + NADP+ (R04109, EC 1.2.1.70). Catalysed by glutamyl-tRNA reductase: hemA (LC508_02950).
- (S)-4-Amino-5-oxopentanoate <=> 5-Aminolevulinate. 5-Aminolevulinate <=> (S)-4-Amino-5-oxopentanoate (R02272, EC 5.4.3.8). Catalysed by glutamate-1-semialdehyde 2,1-aminomutase: hemL (LC508_02975).
- 5-Aminolevulinate <=> Porphobilinogen. 2 5-Aminolevulinate <=> Porphobilinogen + 2 H2O (R00036, EC 4.2.1.24). Catalysed by porphobilinogen synthase: hemB (LC508_02970).
- Hydroxymethylbilane <=> Uroporphyrinogen III. Hydroxymethylbilane <=> Uroporphyrinogen III + H2O (R03165, EC 4.2.1.75). Catalysed by uroporphyrinogen III methyltransferase / synthase: cobA (LC508_02965).
- Uroporphyrinogen III <=> Precorrin 2. 2 S-Adenosyl-L-methionine + Uroporphyrinogen III <=> 2 S-Adenosyl-L-homocysteine + Precorrin 2 (R03194, EC 2.1.1.107). Catalysed by uroporphyrinogen III methyltransferase / synthase: cobA.
- 3-Phospho-D-glycerate <=> 3-Phosphonooxypyruvate. 3-Phospho-D-glycerate + NAD+ <=> 3-Phosphonooxypyruvate + NADH + H+ (R01513, EC 1.1.1.95). Catalysed by D-3-phosphoglycerate dehydrogenase / 2-oxoglutarate reductase: LC508_01260, LC508_06780, LC508_15055.
- Glycerone phosphate <=> Methylglyoxal. Glycerone phosphate <=> Methylglyoxal + Orthophosphate (R01016, EC 4.2.3.3). Catalysed by methylglyoxal synthase: LC508_03600, LC508_04980, LC508_08370.
- D-Fructose 6-phosphate <=> D-Fructose 1,6-bisphosphate. Diphosphate + D-Fructose 6-phosphate <=> Orthophosphate + D-Fructose 1,6-bisphosphate (R00764, EC 2.7.1.90). Catalysed by ATP-dependent phosphofructokinase / diphosphate-dependent phosphofructokinase: LC508_07735, LC508_15470, LC508_16355, LC508_27780.
- D-Ribose 5-phosphate <=> 5-Phospho-alpha-D-ribose 1-diphosphate. ATP + D-Ribose 5-phosphate <=> AMP + 5-Phospho-alpha-D-ribose 1-diphosphate (R01049, EC 2.7.6.1). Catalysed by ribose-phosphate pyrophosphokinase: LC508_02680, LC508_15590.
- Glutaconyl-1-CoA <=> Crotonoyl-CoA. Glutaconyl-1-CoA <=> Crotonoyl-CoA + CO2 (R03028, EC 1.3.8.6, 7.2.4.5). Catalysed by carboxybiotin decarboxylase: LC508_03420; glutaconyl-CoA/methylmalonyl-CoA decarboxylase subunit gamma: LC508_03415, LC508_27445.
- L-Serine <=> O-Acetyl-L-serine. L-Serine + Acetyl-CoA <=> O-Acetyl-L-serine + CoA (R00586, EC 2.3.1.30). Catalysed by serine O-acetyltransferase: cysE (LC508_10340).
- Hydrogen sulfide + O-Acetyl-L-serine <=> Acetate + L-Cysteine. O-Acetyl-L-serine + Hydrogen sulfide <=> L-Cysteine + Acetate (R00897, EC 2.5.1.47). Catalysed by cysteine synthase: cysK (LC508_09095), cysK (LC508_21860).
- L-Serine <=> 5,10-Methylenetetrahydromethanopterin. L-Serine + 5,6,7,8-Tetrahydromethanopterin <=> 5,10-Methylenetetrahydromethanopterin + Glycine + H2O (R09099, EC 2.1.2.1). Catalysed by glycine hydroxymethyltransferase: LC508_15010.
- 2-Phospho-D-glycerate <=> 3-Phospho-D-glycerate (R01518, EC 5.4.2.12). Catalysed by 2,3-bisphosphoglycerate-independent phosphoglycerate mutase: gpmI (LC508_01040); 2,3-bisphosphoglycerate-independent phosphoglycerate mutase: LC508_23280.
- alpha-D-Glucose 6-phosphate <=> beta-D-Fructose 6-phosphate (R02740, EC 5.3.1.9). Catalysed by glucose-6-phosphate isomerase: LC508_19050, LC508_22150.
- 4-Hydroxybenzoate <=> Phenol. 4-Hydroxybenzoate <=> Phenol + CO2 (R01238, EC 4.1.1.61). Catalysed by vanillate/4-hydroxybenzoate decarboxylase subunit C: LC508_26075; flavin prenyltransferase: LC508_26090; vanillate/4-hydroxybenzoate decarboxylase subunit D: LC508_26080.
- Formate <=> CO2. Formate + NAD+ <=> H+ + CO2 + NADH (R00519, EC 1.17.1.9). Catalysed by formate dehydrogenase subunit gamma: LC508_03730.
- 4-Hydroxybenzoyl-CoA <=> Benzoyl-CoA. 4-Hydroxybenzoyl-CoA + Reduced ferredoxin <=> Benzoyl-CoA + Oxidized ferredoxin + H2O (R05316, EC 1.1.7.1). Catalysed by 4-hydroxybenzoyl-CoA reductase subunit beta: LC508_05745.
- Formylmethanofuran <=> Formate. Formylmethanofuran + H2O <=> Formate + Methanofuran (R08060, EC 1.2.7.12). Catalysed by formylmethanofuran dehydrogenase subunit E: LC508_16740, LC508_22600.
- Nicotinate <=> 6-Hydroxynicotinate. Nicotinate + NADP+ + H2O <=> 6-Hydroxynicotinate + NADPH + H+ (R01720, EC 1.17.1.5). Catalysed by nicotinate dehydrogenase small FeS subunit: LC508_08175.
- Methylamine <=> N-Methyl-L-glutamate. Methylamine + L-Glutamate <=> Ammonia + N-Methyl-L-glutamate (R01586, EC 2.1.1.21). Catalysed by methylamine---glutamate N-methyltransferase subunit C: LC508_21055.
- 2-Dehydro-3-deoxy-D-gluconate <=> (4S)-4,6-Dihydroxy-2,5-dioxohexanoate. 2-Dehydro-3-deoxy-D-gluconate + NAD+ <=> (4S)-4,6-Dihydroxy-2,5-dioxohexanoate + NADH + H+ (R01542, EC 1.1.1.127). Catalysed by 2-dehydro-3-deoxy-D-gluconate 5-dehydrogenase: LC508_00510, LC508_20740.
- L-Aspartate 4-semialdehyde <=> (2S,4S)-4-Hydroxy-2,3,4,5-tetrahydrodipicolinate. L-Aspartate 4-semialdehyde + Pyruvate <=> (2S,4S)-4-Hydroxy-2,3,4,5-tetrahydrodipicolinate + H2O (R10147, EC 4.3.3.7). Catalysed by 4-hydroxy-tetrahydrodipicolinate synthase: dapA (LC508_05380), dapA (LC508_23220).
- Xanthine <=> Urate. Xanthine + NAD+ + H2O <=> Urate + NADH + H+ (R02103, EC 1.17.1.4). Catalysed by xanthine dehydrogenase molybdenum-binding subunit: LC508_00680, LC508_05740; xanthine dehydrogenase FAD-binding subunit: xdhB (LC508_00685); xanthine dehydrogenase iron-sulfur-binding subunit: LC508_00690.
- Ammonia <=> L-Glutamine. ATP + L-Glutamate + Ammonia <=> ADP + Orthophosphate + L-Glutamine (R00253, EC 6.3.1.2). Catalysed by glutamine synthetase: LC508_14010, LC508_20210, glnA (LC508_20310), glnA (LC508_21975).
- Acrylic acid <=> Acrylamide. Acrylic acid + Ammonia <=> Acrylamide + H2O (R05551, EC 3.5.1.4). Catalysed by amidase: LC508_03955, LC508_21370.
- 3'-Phosphoadenylyl sulfate <=> Adenylyl sulfate. 3'-Phosphoadenylyl sulfate + H2O <=> Adenylyl sulfate + Orthophosphate (R00508, EC 3.1.3.7). Catalysed by bifunctional oligoribonuclease and PAP phosphatase NrnA: LC508_09315.
- Hydrogen sulfide <=> Sulfite. Sulfite + 3 NADH + 3 H+ <=> Hydrogen sulfide + 3 NAD+ + 3 H2O (R10146). Catalysed by anaerobic sulfite reductase subunit C: asrC; anaerobic sulfite reductase subunit A: asrA; anaerobic sulfite reductase subunit B: asrB.
- Carbamoyl phosphate <=> Ammonia + CO2. ATP + Ammonia + HCO3- <=> ADP + Carbamoyl phosphate + H2O (R00150, EC 2.7.2.2). Catalysed by carbamate kinase: arcC (LC508_10195), LC508_26960.
- UDP-glucose <=> UDP-glucuronate. UDP-glucose + H2O + 2 NAD+ <=> UDP-glucuronate + 2 NADH + 2 H+ (R00286, EC 1.1.1.22). Catalysed by UDPglucose 6-dehydrogenase: LC508_15855.
- (R)-Lactate <=> Pyruvate. (R)-Lactate + NAD+ <=> Pyruvate + NADH + H+ (R00704, EC 1.1.1.28). Catalysed by D-lactate dehydrogenase: LC508_01465.
- Ethanol <=> Acetaldehyde. Ethanol + NADP+ <=> Acetaldehyde + NADPH + H+ (R00746, EC 1.1.1.2). Catalysed by alcohol dehydrogenase (NADP+): LC508_15215.
- Ethanol <=> Acetaldehyde. Ethanol + NAD+ <=> Acetaldehyde + NADH + H+ (R00754, EC 1.1.1.1). Catalysed by acetaldehyde dehydrogenase / alcohol dehydrogenase: adhE.
- D-Fructose 1-phosphate <=> Glycerone phosphate. D-Fructose 1-phosphate <=> Glycerone phosphate + D-Glyceraldehyde (R02568, EC 4.1.2.13). Catalysed by fructose-bisphosphate aldolase, class I: LC508_06825; fructose-bisphosphate aldolase, class II: fba, LC508_13150, LC508_24035.
- alpha-D-Glucose <=> beta-D-Glucose (R01602, EC 5.1.3.3). Catalysed by aldose 1-epimerase: LC508_05900.
- beta-D-Glucose <=> D-Glucono-1,5-lactone. beta-D-Glucose + NAD+ <=> D-Glucono-1,5-lactone + NADH + H+ (R01520, EC 1.1.1.47). Catalysed by glucose 1-dehydrogenase: LC508_22770.
- beta-D-Glucose <=> D-Glucono-1,5-lactone. beta-D-Glucose + NADP+ <=> D-Glucono-1,5-lactone + NADPH + H+ (R01521, EC 1.1.1.47). Catalysed by glucose 1-dehydrogenase: LC508_22770.
- beta-D-Glucose <=> beta-D-Glucose 6-phosphate. ATP + beta-D-Glucose <=> ADP + beta-D-Glucose 6-phosphate (R01600, EC 2.7.1.2). Catalysed by glucokinase: LC508_23775, LC508_24855, LC508_27640.
- alpha-D-Glucose <=> alpha-D-Glucose 6-phosphate. ATP + alpha-D-Glucose <=> ADP + alpha-D-Glucose 6-phosphate (R01786, EC 2.7.1.2). Catalysed by glucokinase: LC508_23775, LC508_24855, LC508_27640.
- D-Glucose 1-phosphate <=> alpha-D-Glucose 6-phosphate (R00959, EC 5.4.2.2). Catalysed by phosphoglucomutase: LC508_11155; phosphomannomutase / phosphoglucomutase: LC508_06770.
- Butanal <=> Butanoyl-CoA. Butanal + CoA + NAD+ <=> Butanoyl-CoA + NADH + H+ (R01172, EC 1.2.1.10). Catalysed by acetaldehyde dehydrogenase (acetylating): LC508_03770; acetaldehyde dehydrogenase / alcohol dehydrogenase: adhE.
- Butanoyl-CoA <=> Crotonoyl-CoA. Butanoyl-CoA + NAD+ <=> Crotonoyl-CoA + NADH + H+ (R01171, EC 1.3.1.44). Catalysed by enoyl-[acyl-carrier protein] reductase / trans-2-enoyl-CoA reductase (NAD+): LC508_09255.
- myo-Inositol <=> 2,4,6/3,5-Pentahydroxycyclohexanone. myo-Inositol + NAD+ <=> 2,4,6/3,5-Pentahydroxycyclohexanone + NADH + H+ (R01183, EC 1.1.1.18). Catalysed by myo-inositol 2-dehydrogenase / D-chiro-inositol 1-dehydrogenase: LC508_09720, iolG (LC508_11730), LC508_13120, LC508_13135, LC508_20800, LC508_21520, LC508_23975, iolG (LC508_24015), LC508_25575.
- 2,4,6/3,5-Pentahydroxycyclohexanone <=> 3D-3,5/4-Trihydroxycyclohexane-1,2-dione. 2,4,6/3,5-Pentahydroxycyclohexanone <=> 3D-3,5/4-Trihydroxycyclohexane-1,2-dione + H2O (R02782, EC 4.2.1.44). Catalysed by inosose dehydratase: iolE (LC508_09735), iolE (LC508_23990), iolE (LC508_24020), LC508_24445, iolE (LC508_25590).
- 3D-3,5/4-Trihydroxycyclohexane-1,2-dione <=> 5-Deoxy-D-glucuronate. 3D-3,5/4-Trihydroxycyclohexane-1,2-dione + H2O <=> 5-Deoxy-D-glucuronate (R08603, EC 3.7.1.22). Catalysed by 3D-(3,5/4)-trihydroxycyclohexane-1,2-dione acylhydrolase (decyclizing): iolD (LC508_23945).
- 5-Deoxy-D-glucuronate <=> 2-Deoxy-5-keto-D-gluconic acid (R08503, EC 5.3.1.30). Catalysed by 5-deoxy-glucuronate isomerase: LC508_23950.
- 2-Deoxy-5-keto-D-gluconic acid <=> 2-Deoxy-5-keto-D-gluconic acid 6-phosphate. 2-Deoxy-5-keto-D-gluconic acid + ATP <=> 2-Deoxy-5-keto-D-gluconic acid 6-phosphate + ADP (R05661, EC 2.7.1.92). Catalysed by 5-dehydro-2-deoxygluconokinase: iolC (LC508_23940).
- Benzoyl phosphate <=> Benzoate. Benzoyl phosphate + H2O <=> Benzoate + Orthophosphate (R01421, EC 3.6.1.7). Catalysed by acylphosphatase: LC508_13185.
- D-Glucuronate <=> D-Fructuronate (R01482, EC 5.3.1.12). Catalysed by glucuronate isomerase: uxaC.
- O-Phospho-L-homoserine <=> L-Threonine. O-Phospho-L-homoserine + H2O <=> L-Threonine + Orthophosphate (R01466, EC 4.2.3.1). Catalysed by threonine synthase: thrC (LC508_05920).
- L-Threonine <=> Glycine. L-Threonine <=> Glycine + Acetaldehyde (R00751, EC 4.1.2.48). Catalysed by threonine aldolase: LC508_21350.
- L-Homoserine <=> L-Aspartate 4-semialdehyde. L-Homoserine + NAD+ <=> L-Aspartate 4-semialdehyde + NADH + H+ (R01773, EC 1.1.1.3). Catalysed by homoserine dehydrogenase: LC508_07855, LC508_23275.
- L-Homoserine <=> L-Aspartate 4-semialdehyde. L-Homoserine + NADP+ <=> L-Aspartate 4-semialdehyde + NADPH + H+ (R01775, EC 1.1.1.3). Catalysed by homoserine dehydrogenase: LC508_07855, LC508_23275.
- L-Homoserine <=> O-Succinyl-L-homoserine. Succinyl-CoA + L-Homoserine <=> CoA + O-Succinyl-L-homoserine (R01777, EC 2.3.1.46). Catalysed by homoserine O-succinyltransferase/O-acetyltransferase: metA (LC508_27390).
- L-Rhamnose <=> L-Rhamnulose (R02437, EC 5.3.1.14). Catalysed by L-rhamnose isomerase: LC508_13870.
- L-Rhamnulose <=> L-Rhamnulose 1-phosphate. ATP + L-Rhamnulose <=> ADP + L-Rhamnulose 1-phosphate (R03014, EC 2.7.1.5). Catalysed by rhamnulokinase: LC508_11670, rhaB (LC508_13875).
- L-Rhamnulose 1-phosphate <=> (S)-Lactaldehyde + Glycerone phosphate. L-Rhamnulose 1-phosphate <=> Glycerone phosphate + (S)-Lactaldehyde (R02263, EC 4.1.2.19). Catalysed by rhamnulose-1-phosphate aldolase: rhaD (LC508_13865).
- (S)-Lactate <=> Pyruvate. (S)-Lactate + NAD+ <=> Pyruvate + NADH + H+ (R00703, EC 1.1.1.27). Catalysed by L-lactate dehydrogenase: LC508_14185, LC508_15305.
- 2-Dehydro-3-deoxy-L-rhamnonate <=> (S)-Lactaldehyde. 2-Dehydro-3-deoxy-L-rhamnonate <=> (S)-Lactaldehyde + Pyruvate (R02261, EC 4.1.2.53). Catalysed by 2-dehydro-3-deoxy-L-rhamnonate aldolase: LC508_25950.
- D-Mannonate <=> D-Fructuronate. D-Mannonate + NAD+ <=> D-Fructuronate + NADH + H+ (R02454, EC 1.1.1.57). Catalysed by fructuronate reductase: LC508_15155.
- 6-Hydroxyhexanoic acid <=> Adipate semialdehyde. 6-Hydroxyhexanoic acid + NADP+ <=> Adipate semialdehyde + NADPH + H+ (R05231, EC 1.1.1.2). Catalysed by alcohol dehydrogenase (NADP+): LC508_15215.
- N-Succinyl-LL-2,6-diaminoheptanedioate <=> LL-2,6-Diaminoheptanedioate. N-Succinyl-LL-2,6-diaminoheptanedioate + H2O <=> Succinate + LL-2,6-Diaminoheptanedioate (R02734, EC 3.5.1.18). Catalysed by succinyl-diaminopimelate desuccinylase: LC508_17110, LC508_27820.
- LL-2,6-Diaminoheptanedioate <=> meso-2,6-Diaminoheptanedioate (R02735, EC 5.1.1.7). Catalysed by diaminopimelate epimerase: dapF (LC508_24125), dapF (LC508_25755).
- meso-2,6-Diaminoheptanedioate <=> L-Lysine. meso-2,6-Diaminoheptanedioate <=> L-Lysine + CO2 (R00451, EC 4.1.1.20). Catalysed by diaminopimelate decarboxylase: LC508_10020, lysA (LC508_27670).
- Vanillate <=> 3,4-Dihydroxybenzoate. Vanillate + Cob(I)alamin <=> 3,4-Dihydroxybenzoate + Methylcobalamin (R07668, EC 2.1.1.382). Catalysed by methoxylated aromatic compound---corrinoid protein Co-methyltransferase: LC508_16885.
- L-Fucose <=> L-Fuculose (R03163, EC 5.3.1.25, 5.3.1.3). Catalysed by L-fucose/D-arabinose isomerase: LC508_11675, LC508_20810.
- L-Fuculose 1-phosphate <=> (S)-Lactaldehyde + Glycerone phosphate. L-Fuculose 1-phosphate <=> Glycerone phosphate + (S)-Lactaldehyde (R02262, EC 4.1.2.17). Catalysed by L-fuculose-phosphate aldolase: LC508_11665.
- D-Fructose <=> D-Fructose 1-phosphate. Protein N(pi)-phospho-L-histidine + D-Fructose <=> Protein histidine + D-Fructose 1-phosphate (R03232, EC 2.7.1.202). Catalysed by fructose PTS system EIIBC or EIIC component: LC508_21550.
- 2-Carboxy-2,5-dihydro-5-oxofuran-2-acetate <=> 2-Oxo-2,3-dihydrofuran-5-acetate. 2-Carboxy-2,5-dihydro-5-oxofuran-2-acetate <=> 2-Oxo-2,3-dihydrofuran-5-acetate + CO2 (R03470, EC 4.1.1.44). Catalysed by 4-carboxymuconolactone decarboxylase: LC508_05225.
- D-Allose <=> D-Allose 6-phosphate. ATP + D-Allose <=> ADP + D-Allose 6-phosphate (R03576, EC 2.7.1.55). Catalysed by allose kinase: alsK (LC508_19430).
- D-Allose 6-phosphate <=> D-Allulose 6-phosphate (R09030, EC 5.3.1.6). Catalysed by ribose 5-phosphate isomerase B: rpiB.
- 2-Aminoethylphosphonate <=> Phosphonoacetaldehyde. 2-Aminoethylphosphonate + Pyruvate <=> Phosphonoacetaldehyde + L-Alanine (R04152, EC 2.6.1.37). Catalysed by 2-aminoethylphosphonate-pyruvate transaminase: phnW (LC508_20540).
- O-Phospho-L-serine <=> 3-Phosphonooxypyruvate. O-Phospho-L-serine + 2-Oxoglutarate <=> 3-Phosphonooxypyruvate + L-Glutamate (R04173, EC 2.6.1.52). Catalysed by phosphoserine aminotransferase: serC (LC508_01255).
- 2,3,4,5-Tetrahydrodipicolinate <=> (2S,4S)-4-Hydroxy-2,3,4,5-tetrahydrodipicolinate. 2,3,4,5-Tetrahydrodipicolinate + NAD+ + H2O <=> (2S,4S)-4-Hydroxy-2,3,4,5-tetrahydrodipicolinate + NADH + H+ (R04198, EC 1.17.1.8). Catalysed by 4-hydroxy-tetrahydrodipicolinate reductase: dapB (LC508_23225).
- 2,3,4,5-Tetrahydrodipicolinate <=> (2S,4S)-4-Hydroxy-2,3,4,5-tetrahydrodipicolinate. 2,3,4,5-Tetrahydrodipicolinate + NADP+ + H2O <=> (2S,4S)-4-Hydroxy-2,3,4,5-tetrahydrodipicolinate + NADPH + H+ (R04199, EC 1.17.1.8). Catalysed by 4-hydroxy-tetrahydrodipicolinate reductase: dapB.
- N-Succinyl-LL-2,6-diaminoheptanedioate <=> N-Succinyl-2-L-amino-6-oxoheptanedioate. N-Succinyl-LL-2,6-diaminoheptanedioate + 2-Oxoglutarate <=> N-Succinyl-2-L-amino-6-oxoheptanedioate + L-Glutamate (R04475, EC 2.6.1.17). Catalysed by acetylornithine/N-succinyldiaminopimelate aminotransferase: LC508_11295.
- Chloroacetaldehyde <=> Chloroacetic acid. Chloroacetaldehyde + NAD+ + H2O <=> Chloroacetic acid + NADH + H+ (R05286, EC 1.2.1.3). Catalysed by aldehyde dehydrogenase (NAD+): LC508_07505.
- Chloroacetic acid <=> Glycolate. Chloroacetic acid + H2O <=> Glycolate + Hydrochloric acid (R05287, EC 3.8.1.2). Catalysed by 2-haloacid dehalogenase: LC508_05395.
- trans-3-Chloro-2-propene-1-ol <=> trans-3-Chloroallyl aldehyde. trans-3-Chloro-2-propene-1-ol + NAD+ <=> trans-3-Chloroallyl aldehyde + NADH + H+ (R05233, EC 1.1.1.1). Catalysed by acetaldehyde dehydrogenase / alcohol dehydrogenase: adhE.
- trans-3-Chloroallyl aldehyde <=> trans-3-Chloroacrylic acid. trans-3-Chloroallyl aldehyde + H2O <=> trans-3-Chloroacrylic acid + 2 H+ (R05237, EC 1.2.1.3). Catalysed by aldehyde dehydrogenase (NAD+): LC508_07505.
- cis-3-Chloro-2-propene-1-ol <=> cis-3-Chloroallyl aldehyde. cis-3-Chloro-2-propene-1-ol + NAD+ <=> cis-3-Chloroallyl aldehyde + NADH + H+ (R05234, EC 1.1.1.1). Catalysed by acetaldehyde dehydrogenase / alcohol dehydrogenase: adhE.
- cis-3-Chloroallyl aldehyde <=> cis-3-Chloroacrylic acid. cis-3-Chloroallyl aldehyde + H2O <=> cis-3-Chloroacrylic acid + 2 H+ (R05238, EC 1.2.1.3). Catalysed by aldehyde dehydrogenase (NAD+): LC508_07505.
- Phenylpropanoate <=> trans-Cinnamate. Phenylpropanoate + NAD+ <=> trans-Cinnamate + NADH + H+ (R02252, EC 1.3.1.31). Catalysed by 2-enoate reductase: LC508_00815, LC508_06100, LC508_16055, LC508_26380.
- D-Mannonate <=> 2-Dehydro-3-deoxy-D-gluconate. D-Mannonate <=> 2-Dehydro-3-deoxy-D-gluconate + H2O (R05606, EC 4.2.1.8). Catalysed by mannonate dehydratase: uxuA (LC508_15150), uxuA (LC508_25380); mannonate dehydratase: LC508_00485, LC508_07125.
- 1-Hydroxymethylnaphthalene <=> 1-Naphthaldehyde. 1-Hydroxymethylnaphthalene + NAD+ <=> 1-Naphthaldehyde + NADH + H+ (R06917, EC 1.1.1.1). Catalysed by acetaldehyde dehydrogenase / alcohol dehydrogenase: adhE.
- (2-Naphthyl)methanol <=> 2-Naphthaldehyde. (2-Naphthyl)methanol + NAD+ <=> 2-Naphthaldehyde + NADH + H+ (R06927, EC 1.1.1.1). Catalysed by acetaldehyde dehydrogenase / alcohol dehydrogenase: adhE.
- 2-Phenylacetamide <=> Phenylacetic acid. 2-Phenylacetamide + H2O <=> Phenylacetic acid + Ammonia (R02540, EC 3.5.1.4). Catalysed by amidase: LC508_03955, LC508_21370.
- Benzamide <=> Benzoate. Benzamide + H2O <=> Benzoate + Ammonia (R05590, EC 3.5.1.4). Catalysed by amidase: LC508_03955, LC508_21370.
- 2,4-Diamino-6-nitrotoluene <=> 2,4-Diamino-6-hydroxylaminotoluene (R08034, EC 1.2.7.1, 1.2.7.4). Catalysed by pyruvate ferredoxin oxidoreductase alpha subunit: LC508_13830; pyruvate ferredoxin oxidoreductase gamma subunit: LC508_13835; anaerobic carbon-monoxide dehydrogenase iron sulfur subunit: LC508_03350, LC508_11565; anaerobic carbon-monoxide dehydrogenase catalytic subunit: cooS.
- 1D-chiro-Inositol <=> 1-Keto-D-chiro-inositol. 1D-chiro-Inositol + NAD+ <=> 1-Keto-D-chiro-inositol + NADH + H+ (R09951, EC 1.1.1.369). Catalysed by myo-inositol 2-dehydrogenase / D-chiro-inositol 1-dehydrogenase: LC508_09720, iolG, LC508_13120, LC508_13135, LC508_20800, LC508_21520, LC508_23975, LC508_25575.
- 1-Keto-D-chiro-inositol <=> 2,4,6/3,5-Pentahydroxycyclohexanone (R09952, EC 5.3.99.11). Catalysed by 2-keto-myo-inositol isomerase: LC508_25580.

Other genes on the map
- kduI (LC508_23535): 5-dehydro-4-deoxy-D-glucuronate isomerase [K01815; EC 5.3.1.17]
- LC508_11660: fucose isomerase [K02431; EC 5.1.3.29]

Modules complete in this genome
- Pentose phosphate pathway (Pentose phosphate cycle) (M00004)
- Pentose phosphate pathway, oxidative phase, glucose-6P => ribulose-5P (M00006)
- Pentose phosphate pathway, non-oxidative phase, fructose-6P => ribose-5P (M00007)
- Galacturonate degradation, bacteria, galacturonate => pyruvate + glyceraldehyde-3P (M00631)
- Phosphate acetyltransferase-acetate kinase pathway, acetyl-CoA => acetate (M00579)

Related pathways
- Glycolysis / Gluconeogenesis; Citrate cycle (TCA cycle); Pentose phosphate pathway; Fructose and mannose metabolism; Ascorbate and aldarate metabolism; Purine metabolism; Glycine, serine and threonine metabolism; Lysine biosynthesis; Tyrosine metabolism; Phenylalanine metabolism; Benzoate degradation; Phosphonate and phosphinate metabolism; Inositol phosphate metabolism; Pyruvate metabolism; Chloroalkane and chloroalkene degradation; Naphthalene degradation; Aminobenzoate degradation; Glyoxylate and dicarboxylate metabolism; Nitrotoluene degradation; Styrene degradation; Methane metabolism; Carbon fixation by Calvin cycle; Other carbon fixation pathways; Vitamin B6 metabolism; Nicotinate and nicotinamide metabolism; Limonene degradation; Nitrogen metabolism; Sulfur metabolism; Caprolactam degradation
